Alcanivorax-pacificus (paromita98/RECONSTRUCTION-OF-GENOME-SCALE-METABOLIC-MODEL): nitrate reduction IX (dissimilatory)
Organism: Isoalcanivorax pacificus
7 reactions.

reaction | equation | compartment | EC | gene rule | PMID
glycerol-3-phosphate dehydrogenase (menaquinone 7) | Glycerol-3-phosphate + Menaquinone 7 → Glycerone-phosphate + mql7 | cytosol | 1.1.5.3 | - | -
sn-glycerol 3-phosphate:ubiquinone-8 oxidoreductase | Glycerol-3-phosphate + Ubiquinone-8 → Glycerone-phosphate + Ubiquinol-8 | cytosol | 1.1.5.3 | - | -
glycerol-3-phosphate dehydrogenase (menaquinone-8) | Glycerol-3-phosphate + Menaquinone 8 → Glycerone-phosphate + Menaquinol 8 | cytosol | 1.1.5.3 | - | -
anaerobic glycerol-3-phosphate dehydrogenase | Glycerol-3-phosphate + 2-Demethylmenaquinone 8 → Glycerone-phosphate + 2-Demethylmenaquinol 8 | cytosol | 1.1.5.3 | - | -
glycerol-3-phosphate dehydrogenase (methylmenaquinone 7) | Glycerol-3-phosphate + methylmenaquinone 7 → Glycerone-phosphate + methymenaquinol 7 | cytosol | 1.1.5.3 | - | -
sn-glycerol 3-phosphate:ubiquinone oxidoreductase | Glycerol-3-phosphate + Q → Glycerone-phosphate + QH2 | cytosol | 1.1.5.3 | - | -
sn-glycerol 3-phosphate:quinone oxidoreductase | Glycerol-3-phosphate + Chinone → Glycerone-phosphate + Quinol | cytosol | 1.1.5.3 | - | -